mbry_add_from_modelseed_222 (xinlia/BuildGEM): Tyrosine metabolism
Organism: Methylocystis bryophila
14 reactions.
The model file names no subsystems; reactions are grouped by the subsystem or pathway that their identifiers have in BiGG, VMH, KEGG or MetaCyc, so a group may be only a fragment of its pathway.

reaction | equation | compartment | EC | gene rule | PMID
L-tyrosine phenol-lyase (deaminating; pyruvate-forming) | L-Tyrosine + H2O ⇌ Phenol + NH3 + Pyruvate | cytosol | 4.1.99.2 | - | -
L-Normetanephrine:oxygen oxidoreductase (deaminating) (copper-containing) | L-Normetanephrine + H2O + O2 → 3-Methoxy-4-hydroxyphenylglycolaldehyde + NH3 + H2O2 | cytosol | 1.4.3.4 | - | -
4-[(1R)-2-Amino-1-hydroxyethyl]-1,2-benzenediol:oxygen oxidoreductase(deaminating)(flavin-containing) | Arterenol + H2O + O2 → 3,4-Dihydroxymandelaldehyde + NH3 + H2O2 | cytosol | 1.4.3.4 | - | -
3,4-Dihydroxyphenylethyleneglycol:NAD+ oxidoreductase | 3,4-Dihydroxyphenylethyleneglycol + NAD ⇌ NADH + H+ + 3,4-Dihydroxymandelaldehyde | cytosol | 1.1.1.1 | - | -
L-Metanephrine:oxygen oxidoreductase (deaminating) (flavin-containing) | L-Metanephrine + H2O + O2 → Methanamine + H2O2 + 3-Methoxy-4-hydroxyphenylglycolaldehyde | cytosol | 1.4.3.4 | - | -
4-[(1R)-1-Hydroxy-2-(methylamino)ethyl]-1,2-benzenediol:oxygen oxidoreductase(deaminating)(flavin-containing) | L-Adrenaline + H2O + O2 → H2O2 + Methanamine + 3,4-Dihydroxymandelaldehyde | cytosol | 1.4.3.4 | - | -
3,4-Dihydroxy-L-phenylalanine carboxy-lyase | L-Dopa + H+ → CO2 + Dopamine | cytosol | 4.1.1.25, 4.1.1.28 | - | -
4-(2-Aminoethyl)-1,2-benzenediol:oxygen oxidoreductase(deaminating)(flavin-containing) | Dopamine + H2O + O2 → Protocatechuatealdehyde + NH3 + H2O2 | cytosol | 1.4.3.21, 1.4.3.4, 1.4.3.6 | - | -
Homogentisate:oxygen 1,2-oxidoreductase (decyclizing) | O2 + Homogentisate → 4-Maleylacetoacetate + H+ | cytosol | 1.13.11.5 | - | -
3-fumarylpyruvate fumarylhydrolase | 3-Fumarylpyruvate + H2O → Pyruvate + H+ + Fumarate | cytosol | 3.7.1.-, 3.7.1.20, 3.7.1.5 | - | -
4-fumarylacetoacetate fumarylhydrolase | H+ + Fumarate + Acetoacetate → Fumarylacetoacetate + H2O | cytosol | 3.7.1.2 | - | -
3-Methoxytyramine:oxygen oxidoreductase (deaminating) (copper-containing) | 3-Methoxytyramine + H2O + O2 → 3-Methoxy-4-hydroxyphenylacetaldehyde + NH3 + H2O2 | cytosol | 1.4.3.4 | - | -
L-tyrosine carboxy-lyase (tyramine-forming) | H+ + L-Tyrosine → CO2 + Tyramine | cytosol | 4.1.1.25, 4.1.1.28 | - | -
Tyramine:oxygen oxidoreductase(deaminating)(flavin-containing) | Tyramine + H2O + O2 → 4-Hydroxyphenylacetaldehyde + NH3 + H2O2 | cytosol | 1.4.3.21, 1.4.3.4, 1.4.3.6 | - | -